Terpenoid backbone biosynthesis in an organism or community that the file does not name
Subsystem of bin27.mdl (vicru93/Community-scale-metabolic-modelling-in-AD), a genome-scale metabolic model of an organism or community that the file does not name. It holds 12 reactions and 16 genes.
The model file names no subsystems; reactions are grouped by the subsystem or pathway that their identifiers have in BiGG, VMH, KEGG or MetaCyc, so a group may be only a fragment of its pathway.

- NADPH + H+ + 1-Hydroxy-2-methyl-2-butenyl 4-diphosphate → H2O + NADP + DMAPP in the cytosol. dimethyallyl diphosphate:NADP+ oxidoreductase (EC 1.17.1.2), encoded by bin27.fa_assembly.RAST.CDS.19_mRNA and bin27.fa_assembly.RAST.CDS.19. KEGG R07219; MetaNetX MNXR97525.
- Isopentenyldiphosphate ⇌ DMAPP in the cytosol. Isopentenyl-diphosphate delta3-delta2-isomerase (EC 5.3.3.2), encoded by bin27.fa_assembly.RAST.CDS.22 and bin27.fa_assembly.RAST.CDS.22_mRNA. Rhea 23287; KEGG R01123; MetaNetX MNXR100796.
- Isopentenyldiphosphate + DMAPP → PPi + H+ + Geranyldiphosphate in the cytosol. Dimethylallyl-diphosphate:isopentenyl-diphosphate (EC 2.5.1.1), no gene assigned. Rhea 22411; KEGG R01658; MetaNetX MNXR97512.
- Isopentenyldiphosphate + Geranyldiphosphate → PPi + H+ + Farnesyldiphosphate in the cytosol. Geranyl-diphosphate:isopentenyl-diphosphate geranyltrans-transferase (EC 2.5.1.10), encoded by bin27.fa_assembly.RAST.CDS.474_mRNA and bin27.fa_assembly.RAST.CDS.474. Rhea 19364; KEGG R02003; MetaNetX MNXR99634.
- 4 Isopentenyldiphosphate + Farnesyldiphosphate → 4 PPi + 4 H+ + all-trans-Heptaprenyl diphosphate in the cytosol. (2E,6E)-farnesyl-diphosphate:isopentenyl-diphosphate farnesyltranstransferase (adding 4 isopentenyl units) (EC 2.5.1.30), encoded by bin27.fa_assembly.RAST.CDS.1383_mRNA and bin27.fa_assembly.RAST.CDS.1383 and bin27.fa_assembly.RAST.CDS.2156_mRNA and bin27.fa_assembly.RAST.CDS.2156. Rhea 27797, 20837; KEGG R09247; MetaNetX MNXR112684.
- NADH + H+ + 1-Hydroxy-2-methyl-2-butenyl 4-diphosphate → H2O + NAD + DMAPP in the cytosol. 1-hydroxy-2-methyl-2-(E)-butenyl 4-diphosphate reductase (dmpp) (EC 1.17.1.2), encoded by (bin27.fa_assembly.RAST.CDS.19_mRNA and bin27.fa_assembly.RAST.CDS.19) or bin27.fa_assembly.RAST.CDS.19. Rhea 24827, 24828; KEGG R08210; MetaNetX MNXR111778, MNXR97524.
- NADH + H+ + 1-Hydroxy-2-methyl-2-butenyl 4-diphosphate → H2O + NAD + Isopentenyldiphosphate in the cytosol. isopentenyl-diphosphate:NAD+ oxidoreductase (EC 1.17.1.2), encoded by bin27.fa_assembly.RAST.CDS.19_mRNA and bin27.fa_assembly.RAST.CDS.19. Rhea 24490; KEGG R08209; MetaNetX MNXR100874.
- NADPH + H+ + 1-Hydroxy-2-methyl-2-butenyl 4-diphosphate → H2O + NADP + Isopentenyldiphosphate in the cytosol. isopentenyl-diphosphate:NAD(P)+ oxidoreductase (EC 1.17.1.2), encoded by (bin27.fa_assembly.RAST.CDS.19_mRNA and bin27.fa_assembly.RAST.CDS.19) or bin27.fa_assembly.RAST.CDS.19. Rhea 24491; KEGG R05884; MetaNetX MNXR100810, MNXR109914.
- NADPH + H+ + 1-deoxy-D-xylulose5-phosphate → NADP + 2-C-methyl-D-erythritol4-phosphate in the cytosol. 1-Deoxy-D-xylulose-5-phosphate isomeroreductase (EC 1.1.1.267), no gene assigned. Rhea 13720; KEGG R05688; MetaNetX MNXR97830.
- CTP + 2-C-methyl-D-erythritol4-phosphate → PPi + 4--cytidine5-diphospho-2-C-methyl-D-erythritol in the cytosol. CTP: 2-C-Methyl-D-erythritol 4-phosphate cytidylyltransferase (EC 2.7.7.60), encoded by bin27.fa_assembly.RAST.CDS.2609_mRNA and bin27.fa_assembly.RAST.CDS.2609. Rhea 13432; KEGG R05633; MetaNetX MNXR96807.
- ATP + 4--cytidine5-diphospho-2-C-methyl-D-erythritol → ADP + H+ + 2-phospho-4--cytidine5-diphospho-2-C-methyl-D-erythritol in the cytosol. ATP:4-(Cytidine 5'-diphospho)-2-C-methyl-D-erythritol 2-phosphotransferase (EC 2.7.1.148), encoded by bin27.fa_assembly.RAST.CDS.932_mRNA and bin27.fa_assembly.RAST.CDS.932. Rhea 18438, 18440; KEGG R05634; MetaNetX MNXR96558.
- 2-phospho-4--cytidine5-diphospho-2-C-methyl-D-erythritol ⇌ CMP + 2-C-methyl-D-erythritol2-4-cyclodiphosphate in the cytosol. 2-Phospho-4-(cytidine 5'-diphospho)-2-C-methyl-D-erythritol CMP-lyase (cyclizing) (EC 4.6.1.12), encoded by bin27.fa_assembly.RAST.CDS.2608 and bin27.fa_assembly.RAST.CDS.2608_mRNA. Rhea 23865, 23867; KEGG R05637; MetaNetX MNXR101424.